output_orthofinder_from_HS (PaulineGHG/aucomana): pyridoxal 5'-phosphate salvage II (plants)
Organism: an organism or community that the file does not name
5 reactions and 3 genes.

- ATP + pyridoxine -> H+ + ADP + pyridoxine 5'-phosphate in the cytosol. pyridoxal kinase, encoded by (c2953) or (c2028).
- dioxygen + pyridoxine 5'-phosphate -> hydrogen peroxide + pyridoxal 5'-phosphate in the cytosol. pyridoxamine 5'-phosphate oxidase, encoded by c2030.
- ATP + pyridoxamine -> H+ + ADP + pyridoxamine 5'-phosphate in the cytosol. pyridoxal kinase, encoded by (c2953) or (c2028).
- dioxygen + H2O + pyridoxamine 5'-phosphate -> ammonium + hydrogen peroxide + pyridoxal 5'-phosphate in the cytosol. pyridoxamine 5'-phosphate oxidase, encoded by c2030.
- pyridoxal + ATP -> H+ + ADP + pyridoxal 5'-phosphate in the cytosol. pyridoxal kinase, encoded by (c2953) or (c2028).

Genes: c2030, c2953, c2028